ModelinRefCondition_ump (SystemsBioinformatics/cbmpy): Alternate Carbon Metabolism
Organism: an organism or community that the file does not name
19 reactions.
The model file names no subsystems; reactions are grouped by the subsystem or pathway that their identifiers have in BiGG, VMH, KEGG or MetaCyc, so a group may be only a fragment of its pathway.

- alpha-D-Galactose 1-phosphate + UDPglucose ⇌ UDPgalactose + D-Glucose 1-phosphate in the cytosol. UDPglucose--hexose-1-phosphate uridylyltransferase (EC 2.7.7.12), no gene assigned.
- D-Glucose 1-phosphate ⇌ D-Glucose 6-phosphate in the cytosol. phosphoglucomutase (EC 5.4.2.2, 5.4.2.5, 5.4.2.8), no gene assigned.
- UDPglucose ⇌ UDPgalactose in the cytosol. UDPglucose 4-epimerase (EC 5.1.3.2), no gene assigned.
- H+ + NADH + L-Lactaldehyde ⇌ NAD+ + (S)-Propane-1,2-diol in the cytosol. lacaldehyde reductase (S-propane-1,2-diol forming) (EC 1.1.1.77), no gene assigned.
- ATP + D-Fructose → ADP + H+ + D-Fructose 6-phosphate in the cytosol. D-fructokinase // D-fructose(D-mannose)kinase // fructokinase // fructokinase (phosphorylating) (EC 2.7.1.1, 2.7.1.4), no gene assigned.
- D-Mannose 6-phosphate ⇌ D-Fructose 6-phosphate in the cytosol. mannose-6-phosphate isomerase (EC 5.3.1.8), no gene assigned.
- alpha-D-Ribose 1-phosphate ⇌ alpha-D-Ribose 5-phosphate in the cytosol. phosphopentomutase (EC 5.4.2, 5.4.2.2, 5.4.2.7), no gene assigned.
- H2O + 2-Phosphoglycolate → Phosphate + Glycolate in the cytosol. Phosphoglycolate phosphatase (EC 3.1.3.18), no gene assigned.
- D-Mannose 1-phosphate ⇌ D-Mannose 6-phosphate in the cytosol. phosphomannomutase (EC 5.4.2.8), no gene assigned.
- ATP + Deoxyribose → ADP + H+ + 2-Deoxy-D-ribose 5-phosphate in the cytosol. Deoxyribokinase (EC 2.7.1.15), no gene assigned.
- 2-Deoxy-D-ribose 5-phosphate → Acetaldehyde + Glyceraldehyde 3-phosphate in the cytosol. deoxyribose-phosphate aldolase (EC 4.1.2.4), no gene assigned.
- H+ + NADH + D-Glyceraldehyde ⇌ NAD+ + Glycerol in the cytosol. alcohol dehydrogenase (glycerol) (EC 1.1.1.21, 1.1.1.72), no gene assigned.
- NAD+ + Glycerol → H+ + NADH + Dihydroxyacetone in the cytosol. Glycerol dehydrogenase (EC 1.1.1.6), no gene assigned.
- ATP + Glycerol → ADP + H+ + Glycerol 3-phosphate in the cytosol. glycerol kinase (EC 2.7.1.30), no gene assigned.
- NAD+ + Glycerol 3-phosphate ⇌ H+ + NADH + Dihydroxyacetone phosphate in the cytosol. glycerol-3-phosphate dehydrogenase (NAD) (EC 1.1.1.94), no gene assigned.
- ATP + D-Tagatose 6-phosphate → ADP + H+ + D-Tagatose 1,6-biphosphate in the cytosol. Phosphofructokinase (2) (EC 2.7.1.11, 2.7.1.144, 2.7.1.56), no gene assigned.
- H2O + Cytidine → Cytosine + D-Ribose in the cytosol. Cytidine hydrolase (EC 3.2.2.3, 3.2.2.8), no gene assigned.
- ATP + D-Ribose → ADP + H+ + alpha-D-Ribose 5-phosphate in the cytosol. ribokinase (EC 2.7.1.15), no gene assigned.
- H+ + NADH + 2-Hydroxy-3-oxopropanoate ⇌ NAD+ + (R)-Glycerate in the cytosol. tartronate semialdehyde reductase (EC 1.1.1, 1.1.1.60), no gene assigned.